Glycoprotein Metabolism in an organism or community that the file does not name
Subsystem of iYLI647 (erik40021/Modeling_iGEM), a genome-scale metabolic model of an organism or community that the file does not name. It holds 7 reactions.

reaction | equation | compartment | EC | gene rule | PMID
Dolichol kinase | CTP + Dolichol → H + CDP + Dolichol_phosphate | cytoplasm | 2.7.1.108 | - | -
Dolichyl phosphate D mannosyltransferase | GDP D mannose [cytoplasm] + Dolichol_phosphate [cytoplasm] → GDP [cytoplasm] + Dolichyl phosphate D mannose [endoplasmic_reticulum] | several | - | - | -
Dolichyl phosphate mannose protein mannosyltransferase endoplasmic reticular | Dolichyl phosphate D mannose → Dolichol_phosphate + H + Mannan | endoplasmic_reticulum | - | - | -
Glycolipid 1 3 alpha D mannosyltransferase Golgi apparatus | GDP D mannose + beta D Mannosyldiacetylchitobiosyldiphosphodolichol → H + GDP + alpha D mannosyl beta D mannosyl diacylchitobiosyldiphosphodolichol | Golgi | 2.4.1.132 | - | -
Glycolipid 1 6 alpha D mannosyltransferase Golgi apparatus | GDP D mannose + alpha D mannosyl beta D mannosyl diacylchitobiosyldiphosphodolichol → H + alpha D mannosyl 2 beta D mannosyl diacetylchitobiosyldiphosphodolichol + GDP | Golgi | - | - | -
Glycolipid 1 2 alpha D mannosyltransferase Golgi apparatus | GDP D mannose + alpha D mannosyl 2 beta D mannosyl diacetylchitobiosyldiphosphodolichol → H + GDP + alpha D mannosyl 3 beta D mannosyl diacetylchitodiphosphodolichol | Golgi | 2.4.1.131 | - | -
Glycolipid 1 2 alpha D mannosyltransferase Golgi apparatus | GDP D mannose + alpha D mannosyl 3 beta D mannosyl diacetylchitodiphosphodolichol → H + GDP + alpha D Mannosyl 4 beta D mannosyl diacetylchitobiosyldiphosphodolichol | Golgi | 2.4.1.131 | - | -